Organism: Homo sapiens
Category: Metabolic

Summary:
A triglyceride (TG, triacylglycerol, TAG, or triacylglyceride) is an ester derived from glycerol and three fatty acids. Triglycerides are the main constituents of body fat in humans and other animals, as well as vegetable fat. They are also present in the blood to enable the bidirectional transference of adipose fat and blood glucose from the liver, and are a major component of human skin oils. (Wikipedia) De novo biosynthesis of triglycerides is also known as the phosphatidic acid pathway, and it is mainly associated with the liver and adipose tissue. All membrane-localized enzymes are coloured dark green in the image. First, dihydroxyacetone phosphate (or glycerone phosphate) from glycolysis is used by the cytosolic enzyme glycerol-3-phosphate dehydrogenase [NAD(+)] to synthesize sn-glycerol 3-phosphate. Second, the mitochondrial outer membrane enzyme glycerol-3-phosphate acyltransferase esterifies an acyl-group to the sn-1 position of sn-glycerol 3-phosphate to form 1-acyl-sn-glycerol 3-phosphate (lysophosphatidic acid or LPA). The next three steps are localized to the endoplasmic reticulum membrane. The enzyme 1-acyl-sn-glycerol-3-phosphate acyltransferase converts LPA into phosphatidic acid (1,2-diacyl-sn-glycerol 3-phosphate) by esterifying an acyl-group to the sn-2 position of the glycerol backbone. Next, magnesium-dependent phosphatidate phosphatase catalyzes the conversion of phosphatidic acid into diacylglycerol. Last, the enzyme diacylglycerol O-acyltransferase synthesizes triacylglycerol from diacylglycerol and a fatty acyl-CoA.

Steps:
1. NADH + Dihydroxyacetone phosphate + Hydrogen Ion => NAD + Glycerol 3-phosphate; catalyst: Glycerol-3-phosphate dehydrogenase [NAD(+)], cytoplasmic (GPD1)
2. Isodocosanoyl-CoA + Glycerol 3-phosphate => Coenzyme A + LPA(i-22:0/0:0); catalyst: Glycerol-3-phosphate acyltransferase 1, mitochondrial (GPAM)
3. LPA(i-22:0/0:0) + Isooctadecanoyl-CoA => Coenzyme A + PA(i-22:0/i-18:0); catalyst: 1-acyl-sn-glycerol-3-phosphate acyltransferase alpha (AGPAT1)
4. PA(i-22:0/i-18:0) + Water => DG(i-22:0/i-18:0/0:0) + Phosphate; catalyst: Phosphatidate phosphatase LPIN1 (LPIN1)
5. Isopentadecanoyl-CoA + DG(i-22:0/i-18:0/0:0) => Coenzyme A + TG(i-22:0/i-18:0/i-15:0); catalyst: Diacylglycerol O-acyltransferase 1 (DGAT1)

Linked pathways:
Glycolysis via Dihydroxyacetone phosphate

Proteins:
Glycerol-3-phosphate acyltransferase 1, mitochondrial (GPAM, Q9HCL2); Glycerol-3-phosphate dehydrogenase [NAD(+)], cytoplasmic (GPD1, P21695); 1-acyl-sn-glycerol-3-phosphate acyltransferase alpha (AGPAT1, Q99943); Diacylglycerol O-acyltransferase 1 (DGAT1, O75907); Phosphatidate phosphatase LPIN1 (LPIN1, Q14693)

Metabolites:
Coenzyme A; DG(i-22:0/i-18:0/0:0); Dihydroxyacetone phosphate; Glycerol 3-phosphate; Hydrogen Ion; Isodocosanoyl-CoA; Isooctadecanoyl-CoA; Isopentadecanoyl-CoA; LPA(i-22:0/0:0); NAD; NADH; PA(i-22:0/i-18:0); Phosphate; TG(i-22:0/i-18:0/i-15:0); Water

References:
PMID 18238778, PMID 21873652, PMID 16214399, PMID 8944226, PMID 24549054, PMID 7772607, PMID 14702039, PMID 17974005

Pathway: De Novo Triacylglycerol Biosynthesis TG(i-22:0/i-18:0/i-15:0) (SMP0042296, PW043200)